1033736.3 (emmamglass/ProbioticsAndWomensHealth): fatty acid beta-oxidation II (peroxisome)
Organism: Brevibacterium senegalense
3 reactions and 24 genes.
The model file names no subsystems; reactions are grouped by the subsystem or pathway that their identifiers have in BiGG, VMH, KEGG or MetaCyc, so a group may be only a fragment of its pathway.
The model names genes by KEGG entries, such as rpy:Y013_11905. These are probably homologs, not this organism's own genes.

1. Acyl-Coa Oxidase (rxn35692_c), EC 1.3.3.6
   Myristoyl-CoA + O2 => (2E)-Tetradecenoyl-CoA + H2O2  (cytosol)
   Genes: rpy:Y013_11905 or cdo:CDOO_09020 or bri:FDF13_02485 or mhas:MHAS_01396 or eke:EK0264_13625 or rpa:RPA4798 or gru:GCWB2_22755 or nsn:EXE58_10950 or dit:C3V38_08715 or bri:FDF13_11280 or fre:Franean1_4497 or bri:FDF13_02435 or boz:DBV39_08730 or care:LT85_3949 or pdx:Psed_4112 or pseh:XF36_18390 or bri:FDF13_12930 or rpa:RPA1709 or rrt:4535765_02576

2. Acyl-Coa Oxidase (rxn35691_c), EC 1.3.3.6
   O2 + Palmitoyl-CoA => (2E)-Hexadecenoyl-CoA + H2O2  (cytosol)
   Genes: rpy:Y013_11905 or cdo:CDOO_09020 or bri:FDF13_02485 or mhas:MHAS_01396 or eke:EK0264_13625 or rpa:RPA4798 or gru:GCWB2_22755 or nsn:EXE58_10950 or dit:C3V38_08715 or bri:FDF13_11280 or fre:Franean1_4497 or bri:FDF13_02435 or boz:DBV39_08730 or care:LT85_3949 or pdx:Psed_4112 or pseh:XF36_18390 or bri:FDF13_12930 or rpa:RPA1709 or rrt:4535765_02576

3. Acyl-Coa Oxidase (rxn35693_c), EC 1.3.3.6
   Hexanoyl-CoA + O2 => (2E)-Hexenoyl-CoA + H2O2  (cytosol)
   Genes: rpy:Y013_11905 or cdo:CDOO_09020 or reh:H16_B0752 or bri:FDF13_02485 or mhas:MHAS_01396 or eke:EK0264_13625 or fnu:FN1424 or rpa:RPA4798 or gru:GCWB2_22755 or nsn:EXE58_10950 or dit:C3V38_08715 or bri:FDF13_11280 or fre:Franean1_4497 or bri:FDF13_02435 or boz:DBV39_08730 or care:LT85_3949 or pdx:Psed_4112 or pseh:XF36_18390 or bri:FDF13_12930 or htl:HPTL_0269 or ptb:DER53_04220 or rpa:RPA1709 or rrt:4535765_02576 or bmb:BruAb1_1314

Genes: rpy:Y013_11905, cdo:CDOO_09020, bri:FDF13_02485, mhas:MHAS_01396, eke:EK0264_13625, rpa:RPA4798, gru:GCWB2_22755, nsn:EXE58_10950, dit:C3V38_08715, bri:FDF13_11280, fre:Franean1_4497, bri:FDF13_02435, boz:DBV39_08730, care:LT85_3949, pdx:Psed_4112, pseh:XF36_18390, bri:FDF13_12930, rpa:RPA1709, rrt:4535765_02576, reh:H16_B0752, fnu:FN1424, htl:HPTL_0269, ptb:DER53_04220, bmb:BruAb1_1314